Pathway: Microbial metabolism in diverse environments - Francisella philomiragia O#319-029
KEGG pathway fpi01120
Organism: Francisella philomiragia O#319-029 (Prokaryotes > Bacteria > other Gammaproteobacteria > Francisella)
The steps and any description are KEGG's general ones. This genome's genes are matched to them by orthology.
Class: Pathway map

[Pentose phosphate pathway, non-oxidative phase, fructose-6P => ribose-5P (module M00007, complete in this genome)]
Step 1: D-Fructose 6-phosphate + D-Glyceraldehyde 3-phosphate <=> D-Erythrose 4-phosphate + D-Xylulose 5-phosphate (R01067, EC 2.2.1.1). Catalysed by transketolase: tkt (BF30_1610).
Step 2: D-Erythrose 4-phosphate + D-Fructose 6-phosphate <=> Sedoheptulose 7-phosphate + D-Glyceraldehyde 3-phosphate. Sedoheptulose 7-phosphate + D-Glyceraldehyde 3-phosphate <=> D-Erythrose 4-phosphate + D-Fructose 6-phosphate (R08575, EC 2.2.1.2). Catalysed by transaldolase: tal (BF30_1956).
Step 3: Sedoheptulose 7-phosphate + D-Glyceraldehyde 3-phosphate <=> D-Ribose 5-phosphate + D-Xylulose 5-phosphate (R01641, EC 2.2.1.1). Catalysed by transketolase: tkt.
Step 4: D-Xylulose 5-phosphate <=> D-Ribulose 5-phosphate. D-Ribulose 5-phosphate <=> D-Xylulose 5-phosphate (R01529, EC 5.1.3.1). Catalysed by ribulose-phosphate 3-epimerase: rpe (BF30_1731).
Step 5: D-Ribulose 5-phosphate <=> D-Ribose 5-phosphate. D-Ribose 5-phosphate <=> D-Ribulose 5-phosphate (R01056, EC 5.3.1.6). Catalysed by ribose 5-phosphate isomerase A: rpiA (BF30_276).

[Phosphate acetyltransferase-acetate kinase pathway, acetyl-CoA => acetate (module M00579, complete in this genome)]
Step 1: Acetyl-CoA <=> Acetyl phosphate. Acetyl-CoA + Orthophosphate <=> CoA + Acetyl phosphate (R00230, EC 2.3.1.8). Catalysed by phosphate acetyltransferase: pta (BF30_907).
Step 2: Acetyl phosphate <=> Acetate. ATP + Acetate <=> ADP + Acetyl phosphate (R00315, EC 2.7.2.1). Catalysed by acetate kinase: ackA (BF30_908).

[CAM (Crassulacean acid metabolism), dark (module M00168, complete in this genome)]
Step 1: Phosphoenolpyruvate + CO2 <=> Oxaloacetate. Orthophosphate + Oxaloacetate <=> H2O + Phosphoenolpyruvate + CO2 (R00345, EC 4.1.1.31). Catalysed by phosphoenolpyruvate carboxylase: BF30_815.
Step 2: Oxaloacetate <=> (S)-Malate. (S)-Malate + NAD+ <=> Oxaloacetate + NADH + H+ (R00342, EC 1.1.1.37). Catalysed by malate dehydrogenase: mdh (BF30_1895).

[Reductive pentose phosphate cycle (Calvin cycle) (module M00165, partly present)]
Step 1: CO2 + D-Ribulose 1,5-bisphosphate <=> 3-Phospho-D-glycerate. Reaction R00024. No gene is listed for this step.
Step 2: 3-Phospho-D-glycerate <=> 3-Phospho-D-glyceroyl phosphate. ATP + 3-Phospho-D-glycerate <=> ADP + 3-Phospho-D-glyceroyl phosphate (R01512, EC 2.7.2.3). Catalysed by phosphoglycerate kinase: BF30_1612.
Step 3: 3-Phospho-D-glyceroyl phosphate <=> D-Glyceraldehyde 3-phosphate. D-Glyceraldehyde 3-phosphate + Orthophosphate + NAD+ <=> 3-Phospho-D-glyceroyl phosphate + NADH + H+ (R01061, EC 1.2.1.12). Catalysed by glyceraldehyde 3-phosphate dehydrogenase (phosphorylating): gap (BF30_1611).
Step 4: D-Glyceraldehyde 3-phosphate <=> Glycerone phosphate (R01015, EC 5.3.1.1). Catalysed by triosephosphate isomerase (TIM): tpiA (BF30_1208).
Step 5: D-Glyceraldehyde 3-phosphate + Glycerone phosphate <=> D-Fructose 1,6-bisphosphate. D-Fructose 1,6-bisphosphate <=> Glycerone phosphate + D-Glyceraldehyde 3-phosphate (R01068, EC 4.1.2.13). Catalysed by fructose-bisphosphate aldolase, class II: fba (BF30_1614).
Step 6: D-Fructose 1,6-bisphosphate <=> D-Fructose 6-phosphate. D-Fructose 1,6-bisphosphate + H2O <=> D-Fructose 6-phosphate + Orthophosphate (R00762, EC 3.1.3.11). Catalysed by fructose-1,6-bisphosphatase II: glpX (BF30_724).
Step 7: D-Fructose 6-phosphate + D-Glyceraldehyde 3-phosphate <=> D-Erythrose 4-phosphate + D-Xylulose 5-phosphate. Reaction R01067 (tkt), as in step 1 of module M00007.
Step 8: D-Erythrose 4-phosphate + Glycerone phosphate <=> Sedoheptulose 1,7-bisphosphate. Sedoheptulose 1,7-bisphosphate <=> Glycerone phosphate + D-Erythrose 4-phosphate (R01829, EC 4.1.2.13). Catalysed by fructose-bisphosphate aldolase, class II: fba.
Step 9: From the product of step 7: D-Erythrose 4-phosphate + D-Fructose 6-phosphate <=> Sedoheptulose 7-phosphate + D-Glyceraldehyde 3-phosphate. Reaction R08575 (tal), as in step 2 of module M00007.
Step 10: From the product of step 8: Sedoheptulose 1,7-bisphosphate <=> Sedoheptulose 7-phosphate. Reaction R01845. No gene is listed for this step.
Step 11: Sedoheptulose 7-phosphate + D-Glyceraldehyde 3-phosphate <=> D-Ribose 5-phosphate + D-Xylulose 5-phosphate. Reaction R01641 (tkt), as in step 3 of module M00007.
Step 12: D-Ribose 5-phosphate <=> D-Ribulose 5-phosphate. Reaction R01056 (rpiA), as in step 5 of module M00007.
Step 13: From the product of step 11: D-Xylulose 5-phosphate <=> D-Ribulose 5-phosphate. Reaction R01529 (rpe), as in step 4 of module M00007.
Step 14: D-Ribulose 5-phosphate <=> D-Ribulose 1,5-bisphosphate. Reaction R01523. No gene is listed for this step.

[Reductive citrate cycle (Arnon-Buchanan cycle) (module M00173, partly present)]
Step 1: Acetyl-CoA <=> Pyruvate. Reaction R01196 or R10866. No gene is listed for this step.
Step 2: Pyruvate <=> Phosphoenolpyruvate. ATP + Pyruvate + Orthophosphate <=> AMP + Phosphoenolpyruvate + Diphosphate (R00206, EC 2.7.9.1). Catalysed by pyruvate, orthophosphate dikinase: ppdK (BF30_977).
Step 3: Phosphoenolpyruvate <=> Oxaloacetate. Reaction R00345 (BF30_815), as in step 1 of module M00168.
Step 4: Oxaloacetate <=> (S)-Malate. Reaction R00342 (mdh), as in step 2 of module M00168.
Step 5: (S)-Malate <=> Fumarate. (S)-Malate <=> Fumarate + H2O (R01082, EC 4.2.1.2). Catalysed by fumarate hydratase, class I: BF30_684; fumarate hydratase, class II: fumC (BF30_806).
Step 6: Fumarate <=> Succinate. Quinone + Succinate <=> Hydroquinone + Fumarate (R02164, EC 1.3.5.1). Catalysed by succinate dehydrogenase flavoprotein subunit: sdhA (BF30_1202); succinate dehydrogenase iron-sulfur subunit: BF30_1203; succinate dehydrogenase cytochrome b subunit: sdhC (BF30_1200); succinate dehydrogenase membrane anchor subunit: sdhD (BF30_1201).
Step 7: Succinate <=> Succinyl-CoA. ATP + Succinate + CoA <=> ADP + Orthophosphate + Succinyl-CoA (R00405, EC 6.2.1.5). Catalysed by succinyl-CoA synthetase alpha subunit: sucD (BF30_422); succinyl-CoA synthetase beta subunit: sucC (BF30_421).
Step 8: Succinyl-CoA <=> 2-Oxoglutarate. Reaction R01197. No gene is listed for this step.
Step 9: 2-Oxoglutarate <=> Isocitrate. Isocitrate + NADP+ <=> 2-Oxoglutarate + CO2 + NADPH + H+ (R00267, EC 1.1.1.42). Catalysed by isocitrate dehydrogenase: BF30_1488.
Step 10: Isocitrate <=> cis-Aconitate. Isocitrate <=> cis-Aconitate + H2O (R01900, EC 4.2.1.3). Catalysed by aconitate hydratase: acnA (BF30_1229).
Step 11: cis-Aconitate <=> Citrate. Citrate <=> cis-Aconitate + H2O (R01325, EC 4.2.1.3). Catalysed by aconitate hydratase: acnA.
Step 12: Citrate <=> (3S)-Citryl-CoA. Reaction R01322. No gene is listed for this step.
Step 13: (3S)-Citryl-CoA <=> Oxaloacetate + Acetyl-CoA. Reaction R00354. No gene is listed for this step.

[Pentose phosphate pathway (Pentose phosphate cycle) (module M00004, partly present)]
Step 1: beta-D-Glucose 6-phosphate <=> D-Glucono-1,5-lactone 6-phosphate. Reaction R02736 or R10907. No gene is listed for this step.
Step 2: D-Glucono-1,5-lactone 6-phosphate <=> 6-Phospho-D-gluconate. Reaction R02035. No gene is listed for this step.
Step 3: 6-Phospho-D-gluconate <=> D-Ribulose 5-phosphate. Reaction R01528 or R10221. No gene is listed for this step.
Step 4: D-Ribulose 5-phosphate <=> D-Xylulose 5-phosphate. Reaction R01529 (rpe), as in step 4 of module M00007.
Step 5: From the product of step 3: D-Ribulose 5-phosphate <=> D-Ribose 5-phosphate. Reaction R01056 (rpiA), as in step 5 of module M00007.
Step 6: D-Ribose 5-phosphate + D-Xylulose 5-phosphate <=> Sedoheptulose 7-phosphate + D-Glyceraldehyde 3-phosphate. Reaction R01641 (tkt), as in step 3 of module M00007.
Step 7: Sedoheptulose 7-phosphate + D-Glyceraldehyde 3-phosphate <=> D-Erythrose 4-phosphate + D-Fructose 6-phosphate. Reaction R08575 (tal), as in step 2 of module M00007.
Step 8: D-Erythrose 4-phosphate + D-Xylulose 5-phosphate <=> D-Fructose 6-phosphate + D-Glyceraldehyde 3-phosphate. Reaction R01067 (tkt), as in step 1 of module M00007.
Step 9: D-Fructose 6-phosphate <=> alpha-D-Glucose 6-phosphate. alpha-D-Glucose 6-phosphate <=> D-Fructose 6-phosphate (R13199, EC 5.3.1.9). Catalysed by glucose-6-phosphate isomerase: pgi (BF30_331).
Step 10: alpha-D-Glucose 6-phosphate <=> beta-D-Glucose 6-phosphate (R02739, EC 5.3.1.9). Catalysed by glucose-6-phosphate isomerase: pgi.

[Ectoine biosynthesis, aspartate => ectoine (module M00033, partly present)]
Step 1: L-Aspartate <=> 4-Phospho-L-aspartate. ATP + L-Aspartate <=> ADP + 4-Phospho-L-aspartate (R00480, EC 2.7.2.4). Catalysed by aspartate kinase: BF30_1098, BF30_1156; bifunctional aspartokinase / homoserine dehydrogenase 1: BF30_489.
Step 2: 4-Phospho-L-aspartate <=> L-Aspartate 4-semialdehyde. L-Aspartate 4-semialdehyde + Orthophosphate + NADP+ <=> 4-Phospho-L-aspartate + NADPH + H+ (R02291, EC 1.2.1.11). Catalysed by aspartate-semialdehyde dehydrogenase: asd (BF30_490).
Step 3: L-Aspartate 4-semialdehyde <=> L-2,4-Diaminobutanoate. L-Glutamate + L-Aspartate 4-semialdehyde <=> 2-Oxoglutarate + L-2,4-Diaminobutanoate (R06977, EC 2.6.1.76). Catalysed by diaminobutyrate-2-oxoglutarate transaminase: BF30_1155.
Step 4: L-2,4-Diaminobutanoate <=> N(gamma)-Acetyldiaminobutyrate. Reaction R06978. No gene is listed for this step.
Step 5: N(gamma)-Acetyldiaminobutyrate <=> Ectoine. Reaction R06979. No gene is listed for this step.

[Further reactions]
  Acetyl-CoA <=> Malonyl-CoA. ATP + Acetyl-CoA + HCO3- <=> ADP + Orthophosphate + Malonyl-CoA (R00742, EC 6.4.1.2). Catalysed by acetyl-CoA carboxylase, biotin carboxylase subunit: accC (BF30_448); acetyl-CoA carboxylase carboxyl transferase subunit alpha: accA (BF30_1376); acetyl-CoA carboxylase carboxyl transferase subunit beta: accD (BF30_747); acetyl-CoA carboxylase biotin carboxyl carrier protein: accB (BF30_449).
  (S)-3-Hydroxybutanoyl-CoA <=> Acetoacetyl-CoA. (S)-3-Hydroxybutanoyl-CoA + NAD+ <=> Acetoacetyl-CoA + NADH + H+ (R01975, EC 1.1.1.35). Catalysed by 3-hydroxyacyl-CoA dehydrogenase: BF30_1484.
  Acetoacetyl-CoA <=> Acetyl-CoA. 2 Acetyl-CoA <=> CoA + Acetoacetyl-CoA (R00238, EC 2.3.1.16). Catalysed by acetyl-CoA acyltransferase: BF30_1483.
  Oxaloacetate + Acetyl-CoA <=> Citrate. Citrate + CoA <=> Acetyl-CoA + H2O + Oxaloacetate (R00351, EC 2.3.3.1). Catalysed by citrate synthase: gltA (BF30_1199).
  Isocitrate <=> Oxalosuccinate. Isocitrate + NADP+ <=> Oxalosuccinate + NADPH + H+ (R01899, EC 1.1.1.42). Catalysed by isocitrate dehydrogenase: BF30_1488.
  Oxalosuccinate <=> 2-Oxoglutarate. Oxalosuccinate <=> 2-Oxoglutarate + CO2 (R00268, EC 1.1.1.42). Catalysed by isocitrate dehydrogenase: BF30_1488.
  2-Oxoglutarate <=> L-Glutamate. L-Glutamate + NADP+ + H2O <=> 2-Oxoglutarate + Ammonia + NADPH + H+ (R00248, EC 1.4.1.4). Catalysed by glutamate dehydrogenase (NADP+): gdh (BF30_1349).
  5-Oxopentanoate <=> Glutarate. 5-Oxopentanoate + NAD+ + H2O <=> Glutarate + NADH + H+ (R02401, EC 1.2.1.20). Catalysed by succinate-semialdehyde dehydrogenase / glutarate-semialdehyde dehydrogenase: gabD (BF30_906).
  L-2-Aminoadipate 6-semialdehyde <=> L-2-Aminoadipate (R13037). Catalysed by L-aminoadipate-semialdehyde dehydrogenase: BF30_1911.
  Glycine <=> L-Serine. 5,10-Methylenetetrahydrofolate + Glycine + H2O <=> Tetrahydrofolate + L-Serine (R00945, EC 2.1.2.1). Catalysed by glycine hydroxymethyltransferase: BF30_1688.
  2-Phospho-D-glycerate <=> Phosphoenolpyruvate. 2-Phospho-D-glycerate <=> Phosphoenolpyruvate + H2O (R00658, EC 4.2.1.11). Catalysed by enolase 1/2/3: eno (BF30_165), eno (BF30_395).
  3-Oxoadipyl-CoA <=> Succinyl-CoA. Succinyl-CoA + Acetyl-CoA <=> CoA + 3-Oxoadipyl-CoA (R00829, EC 2.3.1.16). Catalysed by acetyl-CoA acyltransferase: BF30_1483.
  Acetate <=> Acetyl-CoA. ATP + Acetate + CoA <=> AMP + Diphosphate + Acetyl-CoA (R00235, EC 6.2.1.1). Catalysed by acetyl-CoA synthetase: acs (BF30_139).
  10-Formyltetrahydrofolate <=> 5,10-Methenyltetrahydrofolate. 5,10-Methenyltetrahydrofolate + H2O <=> 10-Formyltetrahydrofolate + H+ (R01655, EC 3.5.4.9). Catalysed by methylenetetrahydrofolate dehydrogenase (NADP+) / methenyltetrahydrofolate cyclohydrolase: folD (BF30_612).
  5,10-Methenyltetrahydrofolate <=> 5,10-Methylenetetrahydrofolate. 5,10-Methylenetetrahydrofolate + NADP+ <=> 5,10-Methenyltetrahydrofolate + NADPH (R01220, EC 1.5.1.5). Catalysed by methylenetetrahydrofolate dehydrogenase (NADP+) / methenyltetrahydrofolate cyclohydrolase: folD.
  L-Lysine <=> Cadaverine. L-Lysine <=> Cadaverine + CO2 (R00462, EC 4.1.1.18). Catalysed by lysine decarboxylase: cadA (BF30_519).
  (2R)-3-Sulfolactate <=> 3-Sulfopyruvate. (2R)-3-Sulfolactate + NAD+ <=> 3-Sulfopyruvate + NADH + H+ (R07136, EC 1.1.1.37). Catalysed by malate dehydrogenase: mdh.
  5-Carboxymethyl-2-hydroxymuconate <=> 5-Carboxy-2-oxohept-3-enedioate (R04379, EC 5.3.3.10). Catalysed by 5-carboxymethyl-2-hydroxymuconate isomerase: BF30_931.
  Oxaloacetate <=> Phosphoenolpyruvate. ATP + Oxaloacetate <=> ADP + Phosphoenolpyruvate + CO2 (R00341, EC 4.1.1.49). Catalysed by phosphoenolpyruvate carboxykinase (ATP): BF30_472.
  (Z)-But-2-ene-1,2,3-tricarboxylate <=> (2S,3R)-3-Hydroxybutane-1,2,3-tricarboxylate. (2S,3R)-3-Hydroxybutane-1,2,3-tricarboxylate <=> (Z)-But-2-ene-1,2,3-tricarboxylate + H2O (R04425, EC 4.2.1.99). Catalysed by aconitate hydratase A / 2-methylisocitrate dehydratase: acnA.
  Pyruvate <=> Phosphoenolpyruvate. ATP + Pyruvate <=> ADP + Phosphoenolpyruvate (R00200, EC 2.7.1.40). Catalysed by pyruvate kinase: pyk (BF30_1613).
  Pyruvate <=> Acetyl-CoA. Pyruvate + CoA + NAD+ <=> Acetyl-CoA + CO2 + NADH + H+ (R00209, EC 1.2.1.104). Catalysed by pyruvate dehydrogenase E1 component: aceE (BF30_1430); dihydrolipoyl dehydrogenase: lpdA (BF30_1432); pyruvate dehydrogenase E2 component (dihydrolipoyllysine-residue acetyltransferase): aceF (BF30_1431).
  Succinate semialdehyde <=> Succinate. Succinate semialdehyde + NAD+ + H2O <=> Succinate + NADH + H+ (R00713, EC 1.2.1.16). Catalysed by succinate-semialdehyde dehydrogenase / glutarate-semialdehyde dehydrogenase: gabD.
  Succinate semialdehyde <=> Succinate. Succinate semialdehyde + NADP+ + H2O <=> Succinate + NADPH + H+ (R00714, EC 1.2.1.16, 1.2.1.79). Catalysed by succinate-semialdehyde dehydrogenase / glutarate-semialdehyde dehydrogenase: gabD.
  2-Oxoglutarate <=> Succinyl-CoA. 2-Oxoglutarate + CoA + NAD+ <=> Succinyl-CoA + CO2 + NADH + H+ (R08549, EC 1.2.1.105). Catalysed by 2-oxoglutarate dehydrogenase E1 component: sucA (BF30_1204); dihydrolipoyl dehydrogenase: lpdA; 2-oxoglutarate dehydrogenase E2 component (dihydrolipoamide succinyltransferase): sucB (BF30_1205).
  L-Glutamate <=> 4-Aminobutanoate. L-Glutamate <=> 4-Aminobutanoate + CO2 (R00261, EC 4.1.1.15). Catalysed by glutamate decarboxylase: BF30_1130.
  L-Glutamate <=> L-Glutamyl-tRNA(Glu). tRNA(Glu) + L-Glutamate + ATP <=> L-Glutamyl-tRNA(Glu) + Diphosphate + AMP (R05578, EC 6.1.1.17). Catalysed by glutamyl-tRNA synthetase: gltX (BF30_805).
  L-Glutamyl-tRNA(Glu) <=> (S)-4-Amino-5-oxopentanoate. L-Glutamyl-tRNA(Glu) + NADPH + H+ <=> (S)-4-Amino-5-oxopentanoate + tRNA(Glu) + NADP+ (R04109, EC 1.2.1.70). Catalysed by glutamyl-tRNA reductase: hemA (BF30_1311).
  (S)-4-Amino-5-oxopentanoate <=> 5-Aminolevulinate. 5-Aminolevulinate <=> (S)-4-Amino-5-oxopentanoate (R02272, EC 5.4.3.8). Catalysed by glutamate-1-semialdehyde 2,1-aminomutase: hemL (BF30_68).
  5-Aminolevulinate <=> Porphobilinogen. 2 5-Aminolevulinate <=> Porphobilinogen + 2 H2O (R00036, EC 4.2.1.24). Catalysed by porphobilinogen synthase: BF30_459.
  Porphobilinogen <=> Hydroxymethylbilane. 4 Porphobilinogen + H2O <=> Hydroxymethylbilane + 4 Ammonia (R00084, EC 2.5.1.61). Catalysed by hydroxymethylbilane synthase: hemC (BF30_898).
  Hydroxymethylbilane <=> Uroporphyrinogen III. Hydroxymethylbilane <=> Uroporphyrinogen III + H2O (R03165, EC 4.2.1.75). Catalysed by uroporphyrinogen-III synthase: BF30_1564.
  3-Phospho-D-glycerate <=> 3-Phosphonooxypyruvate. 3-Phospho-D-glycerate + NAD+ <=> 3-Phosphonooxypyruvate + NADH + H+ (R01513, EC 1.1.1.95). Catalysed by D-3-phosphoglycerate dehydrogenase / 2-oxoglutarate reductase: serA (BF30_1695).
  D-Ribose 5-phosphate <=> 5-Phospho-alpha-D-ribose 1-diphosphate. ATP + D-Ribose 5-phosphate <=> AMP + 5-Phospho-alpha-D-ribose 1-diphosphate (R01049, EC 2.7.6.1). Catalysed by ribose-phosphate pyrophosphokinase: prs (BF30_1852).
  L-Lysine <=> N6-Hydroxy-L-lysine. L-Lysine + Oxygen + NADPH + H+ <=> N6-Hydroxy-L-lysine + NADP+ + H2O (R00448, EC 1.14.13.59). Catalysed by lysine N6-hydroxylase: BF30_1152.
  L-Serine <=> O-Acetyl-L-serine. L-Serine + Acetyl-CoA <=> O-Acetyl-L-serine + CoA (R00586, EC 2.3.1.30). Catalysed by serine O-acetyltransferase: BF30_802.
  Hydrogen sulfide + O-Acetyl-L-serine <=> Acetate + L-Cysteine. O-Acetyl-L-serine + Hydrogen sulfide <=> L-Cysteine + Acetate (R00897, EC 2.5.1.47). Catalysed by cysteine synthase: cysK (BF30_800).
  L-Serine <=> 5,10-Methylenetetrahydromethanopterin. L-Serine + 5,6,7,8-Tetrahydromethanopterin <=> 5,10-Methylenetetrahydromethanopterin + Glycine + H2O (R09099, EC 2.1.2.1). Catalysed by glycine hydroxymethyltransferase: BF30_1688.
  2-Phospho-D-glycerate <=> 3-Phospho-D-glycerate (R01518, EC 5.4.2.12). Catalysed by 2,3-bisphosphoglycerate-independent phosphoglycerate mutase: gpmI (BF30_347).
  alpha-D-Glucose 6-phosphate <=> beta-D-Fructose 6-phosphate (R02740, EC 5.3.1.9). Catalysed by glucose-6-phosphate isomerase: pgi.
  S-(Hydroxymethyl)glutathione <=> S-Formylglutathione. S-(Hydroxymethyl)glutathione + NAD+ <=> S-Formylglutathione + NADH + H+ (R06983, EC 1.1.1.284). Catalysed by S-(hydroxymethyl)glutathione dehydrogenase / alcohol dehydrogenase: BF30_619.
  L-Aspartate 4-semialdehyde <=> (2S,4S)-4-Hydroxy-2,3,4,5-tetrahydrodipicolinate. L-Aspartate 4-semialdehyde + Pyruvate <=> (2S,4S)-4-Hydroxy-2,3,4,5-tetrahydrodipicolinate + H2O (R10147, EC 4.3.3.7). Catalysed by 4-hydroxy-tetrahydrodipicolinate synthase: dapA (BF30_1100).
  L-2,4-Diaminobutanoate <=> 1,3-Diaminopropane. L-2,4-Diaminobutanoate <=> 1,3-Diaminopropane + CO2 (R07650, EC 4.1.1.86). Catalysed by L-2,4-diaminobutyrate decarboxylase: BF30_1154.
  3-Hydroxypimeloyl-CoA <=> 3-Oxopimeloyl-CoA. 3-Hydroxypimeloyl-CoA + NAD+ <=> 3-Oxopimeloyl-CoA + NADH + H+ (R05305, EC 1.1.1.35). Catalysed by 3-hydroxyacyl-CoA dehydrogenase: BF30_1484.
  3-Oxopimeloyl-CoA <=> Glutaryl-CoA. 3-Oxopimeloyl-CoA + CoA <=> Glutaryl-CoA + Acetyl-CoA (R05586, EC 2.3.1.16). Catalysed by acetyl-CoA acyltransferase: BF30_1483.
  5-Hydroxyisourate <=> 5-Hydroxy-2-oxo-4-ureido-2,5-dihydro-1H-imidazole-5-carboxylate. 5-Hydroxyisourate + H2O <=> 5-Hydroxy-2-oxo-4-ureido-2,5-dihydro-1H-imidazole-5-carboxylate (R06601, EC 3.5.2.17). Catalysed by 5-hydroxyisourate hydrolase: BF30_1584.
  Ammonia <=> L-Glutamine. ATP + L-Glutamate + Ammonia <=> ADP + Orthophosphate + L-Glutamine (R00253, EC 6.3.1.2). Catalysed by glutamine synthetase: gln1 (BF30_855).
  Hydrogen sulfide <=> Polysulfide. n Hydrogen sulfide + n Quinone <=> Polysulfide + n Hydroquinone (R10152, EC 1.8.5.4). Catalysed by sulfide:quinone oxidoreductase: sqr (BF30_1041).
  S-Sulfanylglutathione <=> Sulfite. S-Sulfanylglutathione + Oxygen + H2O <=> Glutathione + Sulfite (R08678, EC 1.13.11.18). Catalysed by sulfur dioxygenase: ethe1 (BF30_1545).
  Thiosulfate <=> Sulfite. Thiosulfate + Cyanide ion <=> Sulfite + Thiocyanate (R01931, EC 2.8.1.1). Catalysed by thiosulfate/3-mercaptopyruvate sulfurtransferase: BF30_913.
  D-Glucose 1-phosphate <=> UDP-glucose. UTP + D-Glucose 1-phosphate <=> Diphosphate + UDP-glucose (R00289, EC 2.7.7.9). Catalysed by UTP--glucose-1-phosphate uridylyltransferase: galU (BF30_140).
  O-Phospho-L-serine <=> L-Serine. O-Phospho-L-serine + H2O <=> L-Serine + Orthophosphate (R00582, EC 3.1.3.3). Catalysed by phosphoserine phosphatase: BF30_310.
  Ethanol <=> Acetaldehyde. Ethanol + NAD+ <=> Acetaldehyde + NADH + H+ (R00754, EC 1.1.1.1). Catalysed by S-(hydroxymethyl)glutathione dehydrogenase / alcohol dehydrogenase: BF30_619.
  D-Fructose 1-phosphate <=> Glycerone phosphate. D-Fructose 1-phosphate <=> Glycerone phosphate + D-Glyceraldehyde (R02568, EC 4.1.2.13). Catalysed by fructose-bisphosphate aldolase, class II: fba.
  alpha-D-Glucose <=> beta-D-Glucose (R01602, EC 5.1.3.3). Catalysed by aldose 1-epimerase: BF30_166.
  beta-D-Glucose <=> beta-D-Glucose 6-phosphate. ATP + beta-D-Glucose <=> ADP + beta-D-Glucose 6-phosphate (R01600, EC 2.7.1.2). Catalysed by glucokinase: glk (BF30_572); glucokinase: BF30_398, BF30_399, BF30_60.
  alpha-D-Glucose <=> alpha-D-Glucose 6-phosphate. ATP + alpha-D-Glucose <=> ADP + alpha-D-Glucose 6-phosphate (R01786, EC 2.7.1.2). Catalysed by glucokinase: glk; glucokinase: BF30_398, BF30_399, BF30_60.
  D-Glucose 1-phosphate <=> alpha-D-Glucose 6-phosphate (R00959, EC 5.4.2.2). Catalysed by phosphoglucomutase: pgm (BF30_504).
  L-Homoserine <=> O-Phospho-L-homoserine. ATP + L-Homoserine <=> ADP + O-Phospho-L-homoserine (R01771, EC 2.7.1.39). Catalysed by homoserine kinase: thrB (BF30_488).
  O-Phospho-L-homoserine <=> L-Threonine. O-Phospho-L-homoserine + H2O <=> L-Threonine + Orthophosphate (R01466, EC 4.2.3.1). Catalysed by threonine synthase: thrC (BF30_1818), thrC (BF30_487).
  L-Threonine <=> Glycine. L-Threonine <=> Glycine + Acetaldehyde (R00751, EC 4.1.2.48). Catalysed by threonine aldolase: BF30_278.
  L-Homoserine <=> L-Aspartate 4-semialdehyde. L-Homoserine + NAD+ <=> L-Aspartate 4-semialdehyde + NADH + H+ (R01773, EC 1.1.1.3). Catalysed by bifunctional aspartokinase / homoserine dehydrogenase 1: BF30_489.
  L-Homoserine <=> L-Aspartate 4-semialdehyde. L-Homoserine + NADP+ <=> L-Aspartate 4-semialdehyde + NADPH + H+ (R01775, EC 1.1.1.3). Catalysed by bifunctional aspartokinase / homoserine dehydrogenase 1: BF30_489.
  L-Homoserine <=> O-Succinyl-L-homoserine. Succinyl-CoA + L-Homoserine <=> CoA + O-Succinyl-L-homoserine (R01777, EC 2.3.1.46). Catalysed by homoserine O-succinyltransferase/O-acetyltransferase: BF30_509.
  Testosterone <=> Androstenedione. Testosterone + NAD+ <=> Androstenedione + NADH + H+ (R01836, EC 1.1.1.51). Catalysed by 3(or 17)beta-hydroxysteroid dehydrogenase: BF30_220.
  Testosterone <=> Androstenedione. Testosterone + NADP+ <=> Androstenedione + NADPH + H+ (R01838, EC 1.1.1.51). Catalysed by 3(or 17)beta-hydroxysteroid dehydrogenase: BF30_220.
  meso-2,6-Diaminoheptanedioate <=> L-Lysine. meso-2,6-Diaminoheptanedioate <=> L-Lysine + CO2 (R00451, EC 4.1.1.20). Catalysed by diaminopimelate decarboxylase: BF30_1102, lysA (BF30_1351).
  2-Carboxy-2,5-dihydro-5-oxofuran-2-acetate <=> 2-Oxo-2,3-dihydrofuran-5-acetate. 2-Carboxy-2,5-dihydro-5-oxofuran-2-acetate <=> 2-Oxo-2,3-dihydrofuran-5-acetate + CO2 (R03470, EC 4.1.1.44). Catalysed by 4-carboxymuconolactone decarboxylase: BF30_321.
  7-Methyl-3-oxo-6-octenoyl-CoA <=> 5-Methylhex-4-enoyl-CoA + Acetyl-CoA. 7-Methyl-3-oxo-6-octenoyl-CoA + CoA <=> 5-Methylhex-4-enoyl-CoA + Acetyl-CoA (R08091, EC 2.3.1.16). Catalysed by acetyl-CoA acyltransferase: BF30_1483.
  5-Methyl-3-oxo-4-hexenoyl-CoA <=> 3-Methylcrotonyl-CoA. 5-Methyl-3-oxo-4-hexenoyl-CoA + CoA <=> 3-Methylcrotonyl-CoA + Acetyl-CoA (R08095, EC 2.3.1.16). Catalysed by acetyl-CoA acyltransferase: BF30_1483.
  O-Phospho-L-serine <=> 3-Phosphonooxypyruvate. O-Phospho-L-serine + 2-Oxoglutarate <=> 3-Phosphonooxypyruvate + L-Glutamate (R04173, EC 2.6.1.52). Catalysed by phosphoserine aminotransferase: BF30_102.
  2,3,4,5-Tetrahydrodipicolinate <=> (2S,4S)-4-Hydroxy-2,3,4,5-tetrahydrodipicolinate. 2,3,4,5-Tetrahydrodipicolinate + NAD+ + H2O <=> (2S,4S)-4-Hydroxy-2,3,4,5-tetrahydrodipicolinate + NADH + H+ (R04198, EC 1.17.1.8). Catalysed by 4-hydroxy-tetrahydrodipicolinate reductase: BF30_1099.
  2,3,4,5-Tetrahydrodipicolinate <=> (2S,4S)-4-Hydroxy-2,3,4,5-tetrahydrodipicolinate. 2,3,4,5-Tetrahydrodipicolinate + NADP+ + H2O <=> (2S,4S)-4-Hydroxy-2,3,4,5-tetrahydrodipicolinate + NADPH + H+ (R04199, EC 1.17.1.8). Catalysed by 4-hydroxy-tetrahydrodipicolinate reductase: BF30_1099.
  2,3,4,5-Tetrahydrodipicolinate <=> N-Succinyl-2-L-amino-6-oxoheptanedioate. Succinyl-CoA + 2,3,4,5-Tetrahydrodipicolinate + H2O <=> CoA + N-Succinyl-2-L-amino-6-oxoheptanedioate (R04365, EC 2.3.1.117). Catalysed by 2,3,4,5-tetrahydropyridine-2,6-dicarboxylate N-succinyltransferase: BF30_1101.
  trans-3-Chloro-2-propene-1-ol <=> trans-3-Chloroallyl aldehyde. trans-3-Chloro-2-propene-1-ol + NAD+ <=> trans-3-Chloroallyl aldehyde + NADH + H+ (R05233, EC 1.1.1.1). Catalysed by S-(hydroxymethyl)glutathione dehydrogenase / alcohol dehydrogenase: BF30_619.
  cis-3-Chloro-2-propene-1-ol <=> cis-3-Chloroallyl aldehyde. cis-3-Chloro-2-propene-1-ol + NAD+ <=> cis-3-Chloroallyl aldehyde + NADH + H+ (R05234, EC 1.1.1.1). Catalysed by S-(hydroxymethyl)glutathione dehydrogenase / alcohol dehydrogenase: BF30_619.
  Benzoylacetyl-CoA <=> Benzoyl-CoA. Benzoylacetyl-CoA + CoA <=> Benzoyl-CoA + Acetyl-CoA (R05506, EC 2.3.1.16). Catalysed by acetyl-CoA acyltransferase: BF30_1483.
  1-Hydroxymethylnaphthalene <=> 1-Naphthaldehyde. 1-Hydroxymethylnaphthalene + NAD+ <=> 1-Naphthaldehyde + NADH + H+ (R06917, EC 1.1.1.1). Catalysed by S-(hydroxymethyl)glutathione dehydrogenase / alcohol dehydrogenase: BF30_619.
  (2-Naphthyl)methanol <=> 2-Naphthaldehyde. (2-Naphthyl)methanol + NAD+ <=> 2-Naphthaldehyde + NADH + H+ (R06927, EC 1.1.1.1). Catalysed by S-(hydroxymethyl)glutathione dehydrogenase / alcohol dehydrogenase: BF30_619.
  Trinitrotoluene <=> 4-Hydroxylamino-2,6-dinitrotoluene. Trinitrotoluene + 2 NADPH + 2 H+ <=> 4-Hydroxylamino-2,6-dinitrotoluene + 2 NADP+ + H2O (R08014, EC 1.-.-.-). Catalysed by nitroreductase / dihydropteridine reductase: nfnB (BF30_808).
  Trinitrotoluene <=> 4-Hydroxylamino-2,6-dinitrotoluene. Trinitrotoluene + 2 NADH + 2 H+ <=> 4-Hydroxylamino-2,6-dinitrotoluene + 2 NAD+ + H2O (R08017, EC 1.-.-.-). Catalysed by nitroreductase / dihydropteridine reductase: nfnB.
  Trinitrotoluene <=> 2-Hydroxylamino-4,6-dinitrotoluene. Trinitrotoluene + 2 NADH + 2 H+ <=> 2-Hydroxylamino-4,6-dinitrotoluene + 2 NAD+ + H2O (R08042, EC 1.-.-.-). Catalysed by nitroreductase / dihydropteridine reductase: nfnB.
  Epiandrosterone <=> 5alpha-Androstane-3,17-dione. Epiandrosterone + NAD+ <=> 5alpha-Androstane-3,17-dione + NADH + H+ (R09956, EC 1.1.1.51). Catalysed by 3(or 17)beta-hydroxysteroid dehydrogenase: BF30_220.
  Dehydroepiandrosterone <=> 5-Androstene-3,17-dione. Dehydroepiandrosterone + NAD+ <=> 5-Androstene-3,17-dione + NADH + H+ (R09957, EC 1.1.1.51). Catalysed by 3(or 17)beta-hydroxysteroid dehydrogenase: BF30_220.
  3,24-Dioxocholest-4-en-26-oyl-CoA <=> 3-Oxochol-4-en-24-oyl-CoA. 3,24-Dioxocholest-4-en-26-oyl-CoA + CoA <=> 3-Oxochol-4-en-24-oyl-CoA + Propanoyl-CoA (R13467, EC 2.3.1.16). Catalysed by acetyl-CoA acyltransferase: BF30_1483.
  3,22-Dioxochol-4-en-24-oyl-CoA <=> 3-Oxopregnene-20-carboxyl-CoA. 3,22-Dioxochol-4-en-24-oyl-CoA + CoA <=> 3-Oxopregnene-20-carboxyl-CoA + Acetyl-CoA (R13471, EC 2.3.1.16). Catalysed by acetyl-CoA acyltransferase: BF30_1483.
  3-[(3aS,4S,5R,7aS)-5-Hydroxy-7a-methyl-1-oxooctahydro-1H-inden-4-yl]-3-oxopropanoyl-CoA <=> (3aS,4S,5R,7aS)-5-Hydroxy-7a-methyl-1-oxooctahydro-1H-indene-4-carboxyl-CoA + Acetyl-CoA. 3-[(3aS,4S,5R,7aS)-5-Hydroxy-7a-methyl-1-oxooctahydro-1H-inden-4-yl]-3-oxopropanoyl-CoA + CoA <=> (3aS,4S,5R,7aS)-5-Hydroxy-7a-methyl-1-oxooctahydro-1H-indene-4-carboxyl-CoA + Acetyl-CoA (R13479, EC 2.3.1.16). Catalysed by acetyl-CoA acyltransferase: BF30_1483.
  9-Carboxy-6-methyl-3,7-dioxononanoyl-CoA <=> 7-Carboxy-4-methyl-5-oxoheptanoyl-CoA. 9-Carboxy-6-methyl-3,7-dioxononanoyl-CoA + CoA <=> 7-Carboxy-4-methyl-5-oxoheptanoyl-CoA + Acetyl-CoA (R13483, EC 2.3.1.16). Catalysed by acetyl-CoA acyltransferase: BF30_1483.

[Modules complete in this genome]
  Pentose phosphate pathway, non-oxidative phase, fructose-6P => ribose-5P (M00007)
  Phosphate acetyltransferase-acetate kinase pathway, acetyl-CoA => acetate (M00579)
  CAM (Crassulacean acid metabolism), dark (M00168)
